Cardiolipin Biosynthesis CL(i-12:0/i-13:0/i-19:0/i-24:0) (SMP0051637, PW052545)

Organism: Homo sapiens
Category: Disease

Description:
Cardiolipin (CL) is an important component of the inner mitochondrial membrane where it constitutes about 20% of the total lipid composition. It is essential for the optimal function of numerous enzymes that are involved in mitochondrial energy metabolism. (Wikipedia) Cardiolipin biosynthesis occurs mainly in the mitochondria, but there also exists an alternative synthesis route for CDP-diacylglycerol that takes place in the endoplasmic reticulum. This second route may supplement this pathway. All membrane-localized enzymes are coloured dark green in the image. First, dihydroxyacetone phosphate (or glycerone phosphate) from glycolysis is used by the cytosolic enzyme glycerol-3-phosphate dehydrogenase [NAD(+)] to synthesize sn-glycerol 3-phosphate. Second, the mitochondrial outer membrane enzyme glycerol-3-phosphate acyltransferase esterifies an acyl-group to the sn-1 position of sn-glycerol 3-phosphate to form 1-acyl-sn-glycerol 3-phosphate (lysophosphatidic acid or LPA). Third, the enzyme 1-acyl-sn-glycerol-3-phosphate acyltransferase converts LPA into phosphatidic acid (PA or 1,2-diacyl-sn-glycerol 3-phosphate) by esterifying an acyl-group to the sn-2 position of the glycerol backbone. PA is then transferred to the inner mitochondrial membrane to continue cardiolipin synthesis. Fourth, magnesium-dependent phosphatidate cytidylyltransferase catalyzes the conversion of PA into CDP-diacylglycerol. Fifth, CDP-diacylglycerol--glycerol-3-phosphate 3-phosphatidyltransferase synthesizes phosphatidylglycerophosphate (PGP). Sixth, phosphatidylglycerophosphatase and protein-tyrosine phosphatase dephosphorylates PGP to form phosphatidylglycerol (PG). Last, cardiolipin synthase catalyzes the synthesis of cardiolipin by transferring a phosphatidyl group from a second CDP-diacylglycerol to PG. It requires a divalent metal cation cofactor. Newly synthesized cardiolipins undergo remodeling, a process carried out by the enzyme tafazzin. A mutated tafazzin gene disrupts this post-synthetic remodeling and causes Barth syndrome (BTHS), an X-linked human disease (PMID: 16973164). BTHS patients seem to lack acyl specificity and consequently, many potential cardiolipin species can exist (PMID: 16226238).

Reactions and transport:
1. NADH + Dihydroxyacetone phosphate + Hydrogen Ion => NAD + Glycerol 3-phosphate; enzyme: Glycerol-3-phosphate dehydrogenase [NAD(+)], cytoplasmic (GPD1)
2. Isododecanoyl-CoA + Glycerol 3-phosphate => Coenzyme A + LPA(i-12:0/0:0); enzyme: Glycerol-3-phosphate acyltransferase 1, mitochondrial (GPAM)
3. LPA(i-12:0/0:0) + Isotridecanoyl-CoA => PA(i-12:0/i-13:0) + Coenzyme A; enzyme: 1-acyl-sn-glycerol-3-phosphate acyltransferase epsilon (AGPAT5)
4. PA(i-12:0/i-13:0) + Cytidine triphosphate => Pyrophosphate + CDP-DG(i-12:0/i-13:0); enzyme: Phosphatidate cytidylyltransferase 2 (CDS2); EC 2.7.7.41
5. CDP-DG(i-12:0/i-13:0) + Glycerol 3-phosphate => Cytidine monophosphate + PGP(i-12:0/i-13:0); enzyme: CDP-diacylglycerol--glycerol-3-phosphate 3-phosphatidyltransferase, mitochondrial (PGS1); EC 2.7.8.5
6. Water + PGP(i-12:0/i-13:0) => PG(i-12:0/i-13:0) + Phosphate; enzyme: Phosphatidylglycerophosphatase and protein-tyrosine phosphatase 1 (PTPMT1)
7. CDP-DG(i-19:0/i-24:0) + PG(i-12:0/i-13:0) => Cytidine monophosphate + CL(i-12:0/i-13:0/i-19:0/i-24:0); enzyme: Cardiolipin synthase (CRLS1)

Linked pathways:
Glycolysis via Dihydroxyacetone phosphate

Proteins:
Phosphatidate cytidylyltransferase 2 (CDS2, O95674); Cardiolipin synthase (CRLS1, Q9UJA2); CDP-diacylglycerol--glycerol-3-phosphate 3-phosphatidyltransferase, mitochondrial (PGS1, Q32NB8); Glycerol-3-phosphate acyltransferase 1, mitochondrial (GPAM, Q9HCL2); Glycerol-3-phosphate dehydrogenase [NAD(+)], cytoplasmic (GPD1, P21695); Phosphatidylglycerophosphatase and protein-tyrosine phosphatase 1 (PTPMT1, Q8WUK0); 1-acyl-sn-glycerol-3-phosphate acyltransferase epsilon (AGPAT5, Q9NUQ2)

Metabolites:
CDP-DG(i-12:0/i-13:0); CDP-DG(i-19:0/i-24:0); CL(i-12:0/i-13:0/i-19:0/i-24:0); Coenzyme A; Cytidine monophosphate; Cytidine triphosphate; Dihydroxyacetone phosphate; Glycerol 3-phosphate; Hydrogen Ion; Isododecanoyl-CoA; Isotridecanoyl-CoA; LPA(i-12:0/0:0); NAD; NADH; PA(i-12:0/i-13:0); PG(i-12:0/i-13:0); PGP(i-12:0/i-13:0); Phosphate; Pyrophosphate; Water

References:
PMID 16678169, PMID 21173190, PMID 22409430, PMID 18238778, PMID 16460752, PMID 24549054, PMID 7772607, PMID 14702039, PMID 17974005